D-Glutamine and D-glutamate metabolism in Alistipes communis
Subsystem of 2585118.3 (emmamglass/ProbioticsAndWomensHealth), a genome-scale metabolic model of Alistipes communis. It holds 4 reactions and 4 genes.
The model file names no subsystems; reactions are grouped by the subsystem or pathway that their identifiers have in BiGG, VMH, KEGG or MetaCyc, so a group may be only a fragment of its pathway.
Gene identifiers with a prefix, such as acou:A5CBH24_11570, appear to be sequence matches in KEGG and can belong to other species.

1. UDP-N-acetylmuramate:L-alanine ligase (ADP-forming), EC 6.3.2.8
   L-Alanine + UDP-MurNAc + ATP => UDP-N-acetylmuramoyl-L-alanine + ADP + Phosphate + H+  (cytosol)
   Genes: acou:A5CBH24_11570

2. UDP-N-acetylmuramoyl-L-alanine:D-glutamate ligase(ADP-forming), EC 6.3.2.9
   UDP-N-acetylmuramoyl-L-alanine + ATP + D-Glutamate => UDP-N-acetylmuramoyl-L-alanyl-D-glutamate + ADP + Phosphate + H+  (cytosol)
   Genes: acou:A5CBH24_13130

3. D-Glutamine amidohydrolase, EC 3.5.1.2, 3.5.1.35, 3.5.1.38
   D-Glutamine + H2O => D-Glutamate + NH3  (cytosol)
   Genes: acou:A5CBH24_18360

4. Glutamate Racemase, EC 5.1.1.3
   L-Glutamate <=> D-Glutamate  (cytosol)
   Genes: acou:A5CBH24_19430

Genes: acou:A5CBH24_11570, acou:A5CBH24_18360, acou:A5CBH24_19430, acou:A5CBH24_13130